One subsystem of gh2_transposed_filled_constrained (YahyaFarooqi/AntiGEM), a genome-scale metabolic model of Bacillus subtilis subsp. subtilis str. 168: 7 reactions and 9 genes.
The model file names no subsystems; reactions are grouped by the subsystem or pathway that their identifiers have in BiGG, VMH, KEGG or MetaCyc, so a group may be only a fragment of its pathway.

- 14 H+ + Isobutyryl-CoA + 5 Malonyl CoA + 10 Nicotinamide adenine dinucleotide phosphate - reduced => 5 CO2 + 6 Coenzyme A + Fatty acid (Iso-C14:0) + 4 H2O + 10 Nicotinamide adenine dinucleotide phosphate in the cytosol. B-ketoacyl synthetase (Iso-C14:0) (EC 2.3.1.41), encoded by (fabD and fabF and fabG and fabHA and fabI and ycsD) or (fabD and fabF and fabG and fabHB and fabL and fabZ).
- Acetyl-CoA + 23 H+ + 8 Malonyl CoA + 16 Nicotinamide adenine dinucleotide phosphate - reduced => 8 CO2 + 9 Coenzyme A + 7 H2O + 16 Nicotinamide adenine dinucleotide phosphate + Octadecanoate (n-C18:0) in the cytosol. B-ketoacyl synthetase (octadecanoate) (EC 2.3.1.41), encoded by (fabD and fabF and fabG and fabHA and fabI and ycsD) or (fabD and fabF and fabG and fabHB and fabL and fabZ).
- 14 H+ + Isovaleryl-CoA + 5 Malonyl CoA + 10 Nicotinamide adenine dinucleotide phosphate - reduced => 5 CO2 + 6 Coenzyme A + Fatty acid (Iso-C15:0) + 4 H2O + 10 Nicotinamide adenine dinucleotide phosphate in the cytosol. B-ketoacyl synthetase (Iso-C15:0) (EC 2.3.1.41), encoded by (fabD and fabF and fabG and fabHB and fabL and fabZ) or (fabD and fabF and fabG and fabHA and fabI and ycsD).
- 2-Methylbutanoyl-CoA + 14 H+ + 5 Malonyl CoA + 10 Nicotinamide adenine dinucleotide phosphate - reduced => 5 CO2 + 6 Coenzyme A + Fatty acid (Anteiso-C15:0) + 4 H2O + 10 Nicotinamide adenine dinucleotide phosphate in the cytosol. B-ketoacyl synthetase (Anteiso-C15:0) (EC 2.3.1.41), encoded by (fabD and fabF and fabG and fabHA and fabI and ycsD) or (fabD and fabF and fabG and fabHB and fabL and fabZ).
- 17 H+ + Isobutyryl-CoA + 6 Malonyl CoA + 12 Nicotinamide adenine dinucleotide phosphate - reduced => 6 CO2 + 7 Coenzyme A + Fatty acid (iso-C16:0) + 5 H2O + 12 Nicotinamide adenine dinucleotide phosphate in the cytosol. B-ketoacyl synthetase (Iso-C16:0) (EC 2.3.1.41), encoded by (fabD and fabF and fabG and fabHA and fabI and ycsD) or (fabD and fabF and fabG and fabHB and fabL and fabZ).
- 17 H+ + Isovaleryl-CoA + 6 Malonyl CoA + 12 Nicotinamide adenine dinucleotide phosphate - reduced => 6 CO2 + 7 Coenzyme A + Fatty acid (Iso-C17:0) + 5 H2O + 12 Nicotinamide adenine dinucleotide phosphate in the cytosol. B-ketoacyl synthetase (Iso-C17:0) (EC 2.3.1.41), encoded by (fabD and fabF and fabG and fabHA and fabI and ycsD) or (fabD and fabF and fabG and fabHB and fabL and fabZ).
- 2-Methylbutanoyl-CoA + 17 H+ + 6 Malonyl CoA + 12 Nicotinamide adenine dinucleotide phosphate - reduced => 6 CO2 + 7 Coenzyme A + Fatty acid (Anteiso-C17:0) + 5 H2O + 12 Nicotinamide adenine dinucleotide phosphate in the cytosol. B-ketoacyl synthetase (Anteiso-C17:0) (EC 2.3.1.41), encoded by (fabD and fabF and fabG and fabI and ycsD) or (fabD and fabF and fabG and fabHB and fabL and fabZ).

Genes: fabD, fabF, fabG, fabHA, fabI, ycsD, fabHB, fabL, fabZ

Subsystem: Fatty acid synthesis